Path2Models BMID000000141219: Porphyrin and chlorophyll metabolism
Organism: Staphylococcus aureus (strain Mu3 / ATCC 700698)
20 reactions and 17 genes.
The model assigns no subsystems; reactions are grouped by the KEGG pathway of their KEGG reaction, so a group may be only a fragment of its pathway. Arrows are two-way because the pipeline did not curate directions.

1. protoheme IX farnesyltransferase, EC 2.5.1.-
   H2O + heme b + Farnesyl diphosphate <=> diphosphate(3-) + ferroheme o  (intracellular)
   Genes: SAHV_1108

2. R07412
   ferroheme o <=> heme a  (intracellular)
   Genes: SAHV_1107

3. L-glutamate:tRNA(Glu) ligase (AMP-forming), EC 6.1.1.17, 6.1.1.24
   ATP + L-glutamate + tRNA(Glu) <=> diphosphate(3-) + AMP + L-glutamyl-tRNA(Glu)  (intracellular)
   Genes: SAHV_0525

4. L-glutamate-semialdehyde: NADP+ oxidoreductase(L-glutamyl-tRNA(Glu)-forming), EC 1.2.1.70
   H(+) + NADPH + L-glutamyl-tRNA(Glu) <=> (S)-4-amino-5-oxopentanoic acid zwitterion + NADP(+) + tRNA(Glu)  (intracellular)
   Genes: SAHV_1659

5. (S)-4-Amino-5-oxopentanoate 4,5-aminomutase, EC 5.4.3.8
   5-aminolevulinate <=> (S)-4-amino-5-oxopentanoic acid zwitterion  (intracellular)
   Genes: SAHV_1654 or SAHV_1849

6. protoheme ferro-lyase (protoporphyrin-forming), EC 4.99.1.1
   2 H(+) + heme b <=> Fe(2+) + Protoporphyrin  (intracellular)
   Genes: SAHV_1818

7. Fe(II):oxygen oxidoreductase, EC 1.16.3.1
   4 H(+) + 4 Fe(2+) + dioxygen <=> 4 Fe(3+) + 2 H2O  (intracellular)
   Genes: SAHV_1878

8. Hemoglobin:oxygen oxidoreductase (alpha-methylene-oxydizing, hydroxylating), EC 1.14.99.3
   Fe(3+) + 3 H2O + carbon monoxide(1+) + biliverdin(2-) + FAD + globin <=> FADH2 + 3 dioxygen + hemoglobin  (intracellular)
   Genes: SAHV_1127

9. protoporphyrinogen-IX:oxygen oxidoreductase, EC 1.3.3.4
   3 hydrogen peroxide + Protoporphyrin <=> protoporphyrinogen(2-) + 3 dioxygen  (intracellular)
   Genes: SAHV_1817

10. Coproporphyrinogen:oxygen oxidoreductase(decarboxylating), EC 1.3.3.3
   2 H(+) + dioxygen + coproporphyrinogen III(4-) <=> 2 CO(2) + 2 H2O + protoporphyrinogen(2-)  (intracellular)
   Genes: SAHV_1570

11. coproporphyrinogen-III:S-adenosyl-L-methionine oxidoreductase(decarboxylating), EC 1.3.99.22
   2 CO(2) + 2 5'-deoxyadenosine + protoporphyrinogen(2-) + 2 L-methionine zwitterion <=> 2 S-adenosyl-L-methionine + coproporphyrinogen III(4-)  (intracellular)
   Genes: SAHV_1570

12. S-adenosyl-L-methionine:uroporphyrin-III C-methyltransferase, EC 2.1.1.107
   H(+) + 2 S-adenosyl-L-homocysteine + dihydrosirohydrochlorin <=> 2 S-adenosyl-L-methionine + uroporphyrinogen III(8-)  (intracellular)
   Genes: SAHV_2382

13. Uroporphyrinogen-III carboxy-lyase, EC 4.1.1.37
   4 H(+) + uroporphyrinogen III(8-) <=> 4 CO(2) + coproporphyrinogen III(4-)  (intracellular)
   Genes: SAHV_1819

14. Uroporphyrinogen I carboxy-lyase, EC 4.1.1.37
   4 H(+) + uroporphyrinogen I <=> 4 CO(2) + coproporphyrinogen I  (intracellular)
   Genes: SAHV_1819

15. Hydroxymethylbilane hydro-lyase(cyclizing), EC 4.2.1.75
   H2O + uroporphyrinogen III(8-) <=> preuroporphyrinogen(8-)  (intracellular)
   Genes: SAHV_1656

16. porphobilinogen:(4-[2-carboxyethyl]-3-[carboxymethyl]pyrrol-2-yl)methyltransferase (hydrolysing), EC 2.5.1.61, 4.2.1.24, 4.3.1.8
   H2O + 4 porphobilinogen(1-) <=> 4 NH4(+) + preuroporphyrinogen(8-)  (intracellular)
   Genes: SAHV_1657

17. protoporphyrinogen IX:menaquinone oxidoreductase, EC 1.3.5.3
   Protoporphyrin + 3 Menaquinol <=> protoporphyrinogen(2-) + 3 Menaquinone  (intracellular)
   Genes: SAHV_1817

18. S-Adenosyl-L-methionine:uroporphyrin-III C-methyltransferase, EC 4.99.1.4
   H(+) + 2 H(+) + siroheme <=> Fe(2+) + sirohydrochlorin  (intracellular)
   Genes: SAHV_2603

19. S-Adenosyl-L-methionine:uroporphyrin-III C-methyltransferase, EC 1.3.1.76, 2.1.1.107
   H(+) + NADH(2-) + sirohydrochlorin <=> NAD(+) + dihydrosirohydrochlorin  (intracellular)
   Genes: SAHV_2603

20. 5-aminolevulinate hydro-lyase (adding 5-aminolevulinate and cyclizing; porphobilinogen-forming), EC 4.2.1.24
   H(+) + 2 H2O + porphobilinogen(1-) <=> 2 5-aminolevulinate  (intracellular)
   Genes: SAHV_1655

Genes: SAHV_1570, SAHV_1108, SAHV_1818, SAHV_1878, SAHV_1817, SAHV_1819, SAHV_1656, SAHV_2382, SAHV_1657, SAHV_1655, SAHV_1654, SAHV_1849, SAHV_1659, SAHV_2603, SAHV_1107, SAHV_1127, SAHV_0525